One subsystem of Lactobacillus rhamnosus CASL (Tjmoutinho/Lactobacillus), a genome-scale metabolic model of Lacticaseibacillus rhamnosus CASL: 3 reactions and 2 genes.
The model file names no subsystems; reactions are grouped by the subsystem or pathway that their identifiers have in BiGG, VMH, KEGG or MetaCyc, so a group may be only a fragment of its pathway.

- L-Malate <-> H2O + Fumarate in the cytosol. (S)-malate hydro-lyase (fumarate-forming) (EC 4.2.1.2), encoded by 1078018_._5_._peg_._1348.
- Lipoamide + 3-Carboxy-1-hydroxypropyl-ThPP <-> TPP + S-Succinyldihydrolipoamide in the cytosol. 3-Carboxy-1-hydroxypropyl-ThPP:lipoamde (EC 1.2.4.2), encoded by 1078018_._5_._peg_._1939.
- 2-Oxoglutarate + TPP + H+ -> CO2 + 3-Carboxy-1-hydroxypropyl-ThPP in the cytosol. 2-Oxoglutarate:Thiamin diphosphate 2-oxidoreductase(decarboxylating (EC 1.2.4.2), encoded by 1078018_._5_._peg_._1939.

Genes: 1078018_._5_._peg_._1939, 1078018_._5_._peg_._1348

Subsystem: Citrate cycle (TCA cycle)